Biosynthesis of cofactors - Corynebacterium diphtheriae PW8
KEGG pathway cdw01240
Organism: Corynebacterium diphtheriae PW8 (Prokaryotes > Bacteria > Actinomycetota > Corynebacterium)
Derived from the reference map by orthology, which does not show that the pathway is active here.
Class: Pathway map

[Cobalamin biosynthesis, cobyrinate a,c-diamide => cobalamin (module M00122, complete in this genome)]
Step 1: Cob(II)yrinate a,c diamide => Adenosyl cobyrinate a,c diamide. 2 ATP + 2 Cob(II)yrinate a,c diamide + [Reduced NADPH---hemoprotein reductase] <=> 2 Triphosphate + 2 Adenosyl cobyrinate a,c diamide + [Oxidized NADPH---hemoprotein reductase] (R12184, EC 2.5.1.17). Catalysed by cob(I)alamin adenosyltransferase: CDPW8_1860; cob(I)alamin adenosyltransferase: CDPW8_1479.
Step 2: Adenosyl cobyrinate a,c diamide => Adenosyl cobyrinate hexaamide. Adenosyl cobyrinate a,c diamide + 4 L-Glutamine + 4 ATP + 4 H2O <=> Adenosyl cobyrinate hexaamide + 4 L-Glutamate + 4 Orthophosphate + 4 ADP (R05225, EC 6.3.5.10). Catalysed by adenosylcobyric acid synthase: cobQ (CDPW8_1485).
Step 3: Adenosyl cobyrinate hexaamide => Adenosyl cobinamide. ATP + Adenosyl cobyrinate hexaamide + (R)-1-Aminopropan-2-ol <=> ADP + Orthophosphate + Adenosyl cobinamide (R07302, EC 6.3.1.10). Catalysed by adenosylcobinamide-phosphate synthase: CDPW8_1677.
Step 4: Adenosyl cobinamide => Adenosyl cobinamide phosphate. Adenosyl cobinamide + ATP <=> Adenosyl cobinamide phosphate + ADP (R05221, EC 2.7.1.156). Catalysed by adenosylcobinamide kinase / adenosylcobinamide-phosphate guanylyltransferase: cobU (CDPW8_1622). Alternatively: Adenosyl cobinamide + GTP <=> Adenosyl cobinamide phosphate + GDP (R06558, EC 2.7.1.156). Catalysed by adenosylcobinamide kinase / adenosylcobinamide-phosphate guanylyltransferase: cobU.
Alternative to steps 3-4: Adenosyl cobyrinate hexaamide => Adenosyl cobinamide phosphate. Adenosyl cobyrinate hexaamide + D-1-Aminopropan-2-ol O-phosphate + ATP <=> Adenosyl cobinamide phosphate + ADP + Orthophosphate (R06529, EC 6.3.1.10). Catalysed by adenosylcobinamide-phosphate synthase: CDPW8_1677.
Step 5: Adenosyl cobinamide phosphate => Adenosine-GDP-cobinamide. Adenosyl cobinamide phosphate + GTP <=> Adenosine-GDP-cobinamide + Diphosphate (R05222, EC 2.7.7.62). Catalysed by adenosylcobinamide kinase / adenosylcobinamide-phosphate guanylyltransferase: cobU.
Step 6: New starting compound: Dimethylbenzimidazole => N1-(5-Phospho-alpha-D-ribosyl)-5,6-dimethylbenzimidazole. Nicotinate D-ribonucleotide + Dimethylbenzimidazole <=> Nicotinate + N1-(5-Phospho-alpha-D-ribosyl)-5,6-dimethylbenzimidazole + H+ (R04148, EC 2.4.2.21). Catalysed by nicotinate-nucleotide--dimethylbenzimidazole phosphoribosyltransferase: cobT (CDPW8_1623).
Step 7: N1-(5-Phospho-alpha-D-ribosyl)-5,6-dimethylbenzimidazole => alpha-Ribazole. N1-(5-Phospho-alpha-D-ribosyl)-5,6-dimethylbenzimidazole + H2O <=> alpha-Ribazole + Orthophosphate (R04594, EC 3.1.3.73). Catalysed by ribonuclease H / adenosylcobalamin/alpha-ribazole phosphatase: CDPW8_1670.
Step 8: Adenosine-GDP-cobinamide + alpha-Ribazole => Cobamide coenzyme. Cobamide coenzyme + GMP <=> Adenosine-GDP-cobinamide + alpha-Ribazole (R05223, EC 2.7.8.26). Catalysed by adenosylcobinamide-GDP ribazoletransferase: cobS (CDPW8_1624).

[Heme biosynthesis, bacteria, glutamyl-tRNA => coproporphyrin III => heme (module M00926, complete in this genome)]
Step 1: L-Glutamyl-tRNA(Glu) => (S)-4-Amino-5-oxopentanoate. L-Glutamyl-tRNA(Glu) + NADPH + H+ <=> (S)-4-Amino-5-oxopentanoate + tRNA(Glu) + NADP+ (R04109, EC 1.2.1.70). Catalysed by glutamyl-tRNA reductase: hemA (CDPW8_0400).
Step 2: (S)-4-Amino-5-oxopentanoate => 5-Aminolevulinate. 5-Aminolevulinate <=> (S)-4-Amino-5-oxopentanoate (R02272, EC 5.4.3.8). Catalysed by glutamate-1-semialdehyde 2,1-aminomutase: hemL (CDPW8_0409).
Step 3: 5-Aminolevulinate => Porphobilinogen. 2 5-Aminolevulinate <=> Porphobilinogen + 2 H2O (R00036, EC 4.2.1.24). Catalysed by porphobilinogen synthase: hemB (CDPW8_0403).
Step 4: Porphobilinogen => Hydroxymethylbilane. 4 Porphobilinogen + H2O <=> Hydroxymethylbilane + 4 Ammonia (R00084, EC 2.5.1.61). Catalysed by hydroxymethylbilane synthase: hemC (CDPW8_0401).
Step 5: Hydroxymethylbilane => Uroporphyrinogen III. Hydroxymethylbilane <=> Uroporphyrinogen III + H2O (R03165, EC 4.2.1.75). Catalysed by uroporphyrinogen III methyltransferase / synthase: hemD (CDPW8_0402).
Step 6: Uroporphyrinogen III => Coproporphyrinogen III. Uroporphyrinogen III <=> Coproporphyrinogen III + 4 CO2 (R03197, EC 4.1.1.37). Catalysed by uroporphyrinogen decarboxylase: hemE (CDPW8_0407).
Step 7: Coproporphyrinogen III => Coproporphyrin III. Coproporphyrinogen III + 3 Oxygen <=> Coproporphyrin III + 3 Hydrogen peroxide (R04178, EC 1.3.3.15). Catalysed by protoporphyrinogen/coproporphyrinogen III oxidase: hemG (CDPW8_0408).
Step 8: Coproporphyrin III => Fe-coproporphyrin III. Fe-coproporphyrin III + 2 H+ <=> Coproporphyrin III + Fe2+ (R11329, EC 4.99.1.9). Catalysed by protoporphyrin/coproporphyrin ferrochelatase: hemH (CDPW8_1259).
Step 9: Fe-coproporphyrin III => Heme. Fe-coproporphyrin III + 2 Hydrogen peroxide <=> Heme + 2 CO2 + 4 H2O (R11522, EC 1.3.98.5). Catalysed by hydrogen peroxide-dependent heme synthase: CDPW8_1384.

[Coenzyme A biosynthesis, pantothenate => CoA (module M00120, complete in this genome)]
Step 1: Pantothenate => D-4'-Phosphopantothenate. ATP + Pantothenate <=> ADP + D-4'-Phosphopantothenate (R03018, EC 2.7.1.33). Catalysed by type I pantothenate kinase: CDPW8_0897.
Step 2: D-4'-Phosphopantothenate => (R)-4'-Phosphopantothenoyl-L-cysteine. CTP + D-4'-Phosphopantothenate + L-Cysteine <=> CMP + Diphosphate + (R)-4'-Phosphopantothenoyl-L-cysteine (R04231, EC 6.3.2.5). Catalysed by phosphopantothenoylcysteine decarboxylase / phosphopantothenate---cysteine ligase: dfp (CDPW8_1304).
Step 3: (R)-4'-Phosphopantothenoyl-L-cysteine => Pantetheine 4'-phosphate. (R)-4'-Phosphopantothenoyl-L-cysteine <=> Pantetheine 4'-phosphate + CO2 (R03269, EC 4.1.1.36). Catalysed by phosphopantothenoylcysteine decarboxylase / phosphopantothenate---cysteine ligase: dfp.
Step 4: Pantetheine 4'-phosphate => Dephospho-CoA. ATP + Pantetheine 4'-phosphate <=> Diphosphate + Dephospho-CoA (R03035, EC 2.7.7.3). Catalysed by pantetheine-phosphate adenylyltransferase: coaD (CDPW8_1117).
Step 5: Dephospho-CoA => CoA. ATP + Dephospho-CoA <=> ADP + CoA (R00130, EC 2.7.1.24). Catalysed by dephospho-CoA kinase: coaE (CDPW8_1129).

[Biotin biosynthesis, pimeloyl-ACP/CoA => biotin (module M00123, complete in this genome)]
Step 1: Pimeloyl-[acyl-carrier protein] => 8-Amino-7-oxononanoate. Pimeloyl-[acyl-carrier protein] + L-Alanine <=> 8-Amino-7-oxononanoate + Acyl-carrier protein + CO2 (R10124, EC 2.3.1.47). Catalysed by 8-amino-7-oxononanoate synthase: CDPW8_1372.
Step 2: New starting compound: Pimeloyl-CoA => 8-Amino-7-oxononanoate. Pimeloyl-CoA + L-Alanine <=> 8-Amino-7-oxononanoate + CoA + CO2 (R03210, EC 2.3.1.47). Catalysed by 8-amino-7-oxononanoate synthase: CDPW8_1372.
Step 3: 8-Amino-7-oxononanoate => 7,8-Diaminononanoate. S-Adenosyl-L-methionine + 8-Amino-7-oxononanoate <=> S-Adenosyl-4-methylthio-2-oxobutanoate + 7,8-Diaminononanoate (R03231, EC 2.6.1.62). Catalysed by adenosylmethionine---8-amino-7-oxononanoate aminotransferase: bioA (CDPW8_1170).
Step 4: 7,8-Diaminononanoate => Dethiobiotin. ATP + 7,8-Diaminononanoate + CO2 <=> ADP + Orthophosphate + Dethiobiotin (R03182, EC 6.3.3.3). Catalysed by dethiobiotin synthetase: bioD1 (CDPW8_1168), bioD (CDPW8_1171).
Step 5: Dethiobiotin => Biotin. Dethiobiotin + Sulfur donor + 2 S-Adenosyl-L-methionine + 2 e- + 2 H+ <=> Biotin + 2 L-Methionine + 2 5'-Deoxyadenosine (R01078, EC 2.8.1.6). Catalysed by biotin synthase: bioB (CDPW8_0074), CDPW8_1102.

[Adenine ribonucleotide biosynthesis, IMP => ADP,ATP (module M00049, complete in this genome)]
Step 1: IMP => N6-(1,2-Dicarboxyethyl)-AMP. GTP + IMP + L-Aspartate <=> GDP + Orthophosphate + N6-(1,2-Dicarboxyethyl)-AMP (R01135, EC 6.3.4.4). Catalysed by adenylosuccinate synthase: purA (CDPW8_2031).
Step 2: N6-(1,2-Dicarboxyethyl)-AMP => AMP. N6-(1,2-Dicarboxyethyl)-AMP <=> Fumarate + AMP (R01083, EC 4.3.2.2). Catalysed by adenylosuccinate lyase: purB (CDPW8_1898).
Step 3: AMP => ADP. ATP + AMP <=> 2 ADP (R00127, EC 2.7.4.3). Catalysed by adenylate kinase: adk (CDPW8_0540).
Step 4: ADP => ATP. ATP + NDP <=> ADP + Nucleoside triphosphate (R00331, EC 2.7.4.6). Catalysed by nucleoside-diphosphate kinase: ndk (CDPW8_1776).

[C1-unit interconversion, prokaryotes (module M00140, complete in this genome)]
Step 1: Tetrahydrofolate => 5,10-Methylenetetrahydrofolate. 5,10-Methylenetetrahydrofolate + Glycine + H2O <=> Tetrahydrofolate + L-Serine (R00945, EC 2.1.2.1). Catalysed by glycine hydroxymethyltransferase: glyA (CDPW8_0898).
Step 2: 5,10-Methylenetetrahydrofolate <=> 5,10-Methenyltetrahydrofolate. 5,10-Methylenetetrahydrofolate + NADP+ <=> 5,10-Methenyltetrahydrofolate + NADPH (R01220, EC 1.5.1.5). Catalysed by methylenetetrahydrofolate dehydrogenase (NADP+) / methenyltetrahydrofolate cyclohydrolase: folD (CDPW8_0619).
Step 3: 5,10-Methenyltetrahydrofolate <=> 10-Formyltetrahydrofolate. 5,10-Methenyltetrahydrofolate + H2O <=> 10-Formyltetrahydrofolate + H+ (R01655, EC 3.5.4.9). Catalysed by methylenetetrahydrofolate dehydrogenase (NADP+) / methenyltetrahydrofolate cyclohydrolase: folD.
Step 4: 10-Formyltetrahydrofolate => Tetrahydrofolate. Tetrahydrofolate + Formate + ATP <=> ADP + Orthophosphate + 10-Formyltetrahydrofolate (R00943, EC 6.3.4.3). Catalysed by formate--tetrahydrofolate ligase: fhs (CDPW8_1232).

[Lipoic acid biosynthesis, plants and bacteria, octanoyl-ACP => dihydrolipoyl-E2/H (module M00881, complete in this genome)]
Step 1: Octanoyl-[acp] => [Lipoyl-carrier protein E2]-N6-octanoyl-L-lysine. Octanoyl-[acp] + Lipoyl-carrier protein E2 <=> [Lipoyl-carrier protein E2]-N6-octanoyl-L-lysine + Acyl-carrier protein (R12427, EC 2.3.1.181). Catalysed by lipoyl(octanoyl) transferase: lipB (CDPW8_1629).
Step 2: [Lipoyl-carrier protein E2]-N6-octanoyl-L-lysine => Enzyme N6-(dihydrolipoyl)lysine. [Lipoyl-carrier protein E2]-N6-octanoyl-L-lysine + [Fe-S] cluster scaffold protein carrying a [4Fe-4S]2+ cluster + 2 S-Adenosyl-L-methionine + 2 Reduced [2Fe-2S] ferredoxin + 8 H+ <=> Enzyme N6-(dihydrolipoyl)lysine + [Fe-S] cluster scaffold protein + 2 Hydrogen sulfide + 4 Fe2+ + 2 L-Methionine + 2 5'-Deoxyadenosine + 2 Oxidized [2Fe-2S] ferredoxin (R12423, EC 2.8.1.8). Catalysed by lipoyl synthase: lipA (CDPW8_1630).
Step 3: From the substrate of step 1: Octanoyl-[acp] => [Glycine cleavage system H]-N6-octanoyl-L-lysine. Octanoyl-[acp] + Glycine cleavage system H <=> [Glycine cleavage system H]-N6-octanoyl-L-lysine + Acyl-carrier protein (R12428, EC 2.3.1.181). Catalysed by lipoyl(octanoyl) transferase: lipB.
Step 4: [Glycine cleavage system H]-N6-octanoyl-L-lysine => Dihydrolipoylprotein. [Glycine cleavage system H]-N6-octanoyl-L-lysine + [Fe-S] cluster scaffold protein carrying a [4Fe-4S]2+ cluster + 2 S-Adenosyl-L-methionine + 2 Reduced [2Fe-2S] ferredoxin + 8 H+ <=> Dihydrolipoylprotein + [Fe-S] cluster scaffold protein + 2 Hydrogen sulfide + 4 Fe2+ + 2 L-Methionine + 2 5'-Deoxyadenosine + 2 Oxidized [2Fe-2S] ferredoxin (R12424, EC 2.8.1.8). Catalysed by lipoyl synthase: lipA.

[Cobalamin biosynthesis, aerobic, uroporphyrinogen III => precorrin 2 => cobyrinate a,c-diamide (module M00925, partly present)]
Step 1: Uroporphyrinogen III => Precorrin 2. 2 S-Adenosyl-L-methionine + Uroporphyrinogen III <=> 2 S-Adenosyl-L-homocysteine + Precorrin 2 (R03194, EC 2.1.1.107). Catalysed by uroporphyrin-III C-methyltransferase: CDPW8_1475; uroporphyrinogen III methyltransferase / synthase: hemD.
Step 2: Precorrin 2 => Precorrin 3A. S-Adenosyl-L-methionine + Precorrin 2 <=> S-Adenosyl-L-homocysteine + Precorrin 3A + H+ (R03948, EC 2.1.1.130). Catalysed by precorrin-2 C20-methyltransferase / precorrin-3B C17-methyltransferase: cobIJ (CDPW8_1212).
Step 3: Precorrin 3A => Precorrin 3B. Precorrin 3A + Oxygen + NADH + H+ <=> Precorrin 3B + NAD+ + H2O (R05217, EC 1.14.13.83). Catalysed by precorrin-3B synthase: CDPW8_1210.
Step 4: Precorrin 3B => Precorrin 4. S-Adenosyl-L-methionine + Precorrin 3B <=> S-Adenosyl-L-homocysteine + Precorrin 4 (R05180, EC 2.1.1.131). Catalysed by precorrin-2 C20-methyltransferase / precorrin-3B C17-methyltransferase: cobIJ.
Step 5: Precorrin 4 => Precorrin 5. S-Adenosyl-L-methionine + Precorrin 4 <=> S-Adenosyl-L-homocysteine + Precorrin 5 (R05181, EC 2.1.1.133). Catalysed by precorrin-4/cobalt-precorrin-4 C11-methyltransferase: cobM (CDPW8_1214).
Step 6: Precorrin 5 => Precorrin 6X. Precorrin 6X + Acetate + S-Adenosyl-L-homocysteine <=> Precorrin 5 + S-Adenosyl-L-methionine + H2O (R05219, EC 2.1.1.152). Catalysed by precorrin-6A synthase: CDPW8_0794.
Step 7: Precorrin 6X => Precorrin 6Y. Precorrin 6Y + NADP+ <=> Precorrin 6X + NADPH + H+ (R05150, EC 1.3.1.54). Catalysed by precorrin-6A/cobalt-precorrin-6A reductase: CDPW8_1213.
Step 8: Precorrin 6Y => Precorrin 8X. 2 S-Adenosyl-L-methionine + Precorrin 6Y <=> 2 S-Adenosyl-L-homocysteine + Precorrin 8X + CO2 (R05149, EC 2.1.1.132). Catalysed by precorrin-6B C5,15-methyltransferase / cobalt-precorrin-6B C5,C15-methyltransferase: cobL (CDPW8_1215).
Step 9: Precorrin 8X <=> Hydrogenobyrinate (R05177, EC 5.4.99.61). Catalysed by precorrin-8X/cobalt-precorrin-8 methylmutase: cobH (CDPW8_1211).
Step 10: Hydrogenobyrinate => Hydrogenobyrinate a,c diamide. Hydrogenobyrinate + 2 L-Glutamine + 2 ATP + 2 H2O <=> Hydrogenobyrinate a,c diamide + 2 Orthophosphate + 2 L-Glutamate + 2 ADP (R05224, EC 6.3.5.9). Catalysed by cobyrinic acid a,c-diamide synthase: CDPW8_1478.
Step 11: Hydrogenobyrinate a,c diamide => Cob(II)yrinate a,c diamide. Hydrogenobyrinate a,c diamide + Cobalt ion + ATP + H2O <=> Cob(II)yrinate a,c diamide + Orthophosphate + ADP + H+ (R05227, EC 6.6.1.2). Catalysed by cobaltochelatase CobN: cobN (CDPW8_1209).

[Heme biosynthesis, plants and bacteria, glutamate => heme (module M00121, partly present)]
Step 1: L-Glutamate => L-Glutamyl-tRNA(Glu). tRNA(Glu) + L-Glutamate + ATP <=> L-Glutamyl-tRNA(Glu) + Diphosphate + AMP (R05578, EC 6.1.1.17). Catalysed by glutamyl-tRNA synthetase: gltX (CDPW8_0268), gltS (CDPW8_1092).
Step 2: L-Glutamyl-tRNA(Glu) => (S)-4-Amino-5-oxopentanoate. Reaction R04109 (hemA), as in step 1 of module M00926.
Step 3: (S)-4-Amino-5-oxopentanoate => 5-Aminolevulinate. Reaction R02272 (hemL), as in step 2 of module M00926.
Step 4: 5-Aminolevulinate => Porphobilinogen. Reaction R00036 (hemB), as in step 3 of module M00926.
Step 5: Porphobilinogen => Hydroxymethylbilane. Reaction R00084 (hemC), as in step 4 of module M00926.
Step 6: Hydroxymethylbilane => Uroporphyrinogen III. Reaction R03165 (hemD), as in step 5 of module M00926.
Step 7: Uroporphyrinogen III => Coproporphyrinogen III. Reaction R03197 (hemE), as in step 6 of module M00926.
Step 8: Coproporphyrinogen III => Protoporphyrinogen IX. Reaction R03220 or R06895. No gene is listed for this step.
Step 9: Protoporphyrinogen IX => Protoporphyrin. Protoporphyrinogen IX + 3 Oxygen <=> Protoporphyrin + 3 Hydrogen peroxide (R03222, EC 1.3.3.4). Catalysed by protoporphyrinogen/coproporphyrinogen III oxidase: hemG.
Step 10: Protoporphyrin => Heme. Protoporphyrin + Fe2+ <=> Heme + 2 H+ (R00310, EC 4.98.1.1). Catalysed by protoporphyrin/coproporphyrin ferrochelatase: hemH.

[Riboflavin biosynthesis, plants and bacteria, GTP => riboflavin/FMN/FAD (module M00125, partly present)]
Step 1: GTP => 2,5-Diamino-6-(5-phospho-D-ribosylamino)pyrimidin-4(3H)-one. GTP + 4 H2O <=> Formate + 2,5-Diamino-6-(5-phospho-D-ribosylamino)pyrimidin-4(3H)-one + 2 Orthophosphate (R00425, EC 3.5.4.25). Catalysed by 3,4-dihydroxy 2-butanone 4-phosphate synthase / GTP cyclohydrolase II: ribA (CDPW8_1295).
Step 2: 2,5-Diamino-6-(5-phospho-D-ribosylamino)pyrimidin-4(3H)-one => 5-Amino-6-(5'-phosphoribosylamino)uracil. 2,5-Diamino-6-(5-phospho-D-ribosylamino)pyrimidin-4(3H)-one + H2O <=> 5-Amino-6-(5'-phosphoribosylamino)uracil + Ammonia (R03459, EC 3.5.4.26). Catalysed by diaminohydroxyphosphoribosylaminopyrimidine deaminase / 5-amino-6-(5-phosphoribosylamino)uracil reductase: ribD (CDPW8_1297).
Step 3: 5-Amino-6-(5'-phosphoribosylamino)uracil => 5-Amino-6-(5'-phospho-D-ribitylamino)uracil. 5-Amino-6-(5'-phospho-D-ribitylamino)uracil + NADP+ <=> 5-Amino-6-(5'-phosphoribosylamino)uracil + NADPH + H+ (R03458, EC 1.1.1.193). Catalysed by diaminohydroxyphosphoribosylaminopyrimidine deaminase / 5-amino-6-(5-phosphoribosylamino)uracil reductase: ribD.
Step 4: 5-Amino-6-(5'-phospho-D-ribitylamino)uracil => 5-Amino-6-(1-D-ribitylamino)uracil. Reaction R07280. No gene is listed for this step.
Step 5: New starting compound: D-Ribulose 5-phosphate => L-3,4-Dihydroxybutan-2-one 4-phosphate. D-Ribulose 5-phosphate <=> L-3,4-Dihydroxybutan-2-one 4-phosphate + Formate (R07281, EC 4.1.99.12). Catalysed by 3,4-dihydroxy 2-butanone 4-phosphate synthase / GTP cyclohydrolase II: ribA.
Step 6: 5-Amino-6-(1-D-ribitylamino)uracil + L-3,4-Dihydroxybutan-2-one 4-phosphate => 6,7-Dimethyl-8-(D-ribityl)lumazine. 5-Amino-6-(1-D-ribitylamino)uracil + L-3,4-Dihydroxybutan-2-one 4-phosphate <=> 6,7-Dimethyl-8-(D-ribityl)lumazine + 2 H2O + Orthophosphate (R04457, EC 2.5.1.78). Catalysed by 6,7-dimethyl-8-ribityllumazine synthase: ribH (CDPW8_1294).
Step 7: 6,7-Dimethyl-8-(D-ribityl)lumazine => Riboflavin. 2 6,7-Dimethyl-8-(D-ribityl)lumazine <=> Riboflavin + 5-Amino-6-(1-D-ribitylamino)uracil (R00066, EC 2.5.1.9). Catalysed by riboflavin synthase: ribE (CDPW8_1296).
Step 8: Riboflavin => FMN. ATP + Riboflavin <=> ADP + FMN (R00549, EC 2.7.1.26). Catalysed by riboflavin kinase / FMN adenylyltransferase: CDPW8_1461.
Step 9: FMN => FAD. ATP + FMN <=> Diphosphate + FAD (R00161, EC 2.7.7.2). Catalysed by riboflavin kinase / FMN adenylyltransferase: CDPW8_1461.

[Tetrahydrofolate biosynthesis, mediated by ribA and trpF, GTP => THF (module M00840, partly present)]
Step 1: GTP => 2,5-Diamino-6-(5-phospho-D-ribosylamino)pyrimidin-4(3H)-one. Reaction R00425 (ribA), as in step 1 of module M00125.
Step 2: 2,5-Diamino-6-(5-phospho-D-ribosylamino)pyrimidin-4(3H)-one => Dihydroneopterin phosphate. Reaction R11072. No gene is listed for this step.
Step 3: Dihydroneopterin phosphate => 7,8-Dihydroneopterin. Reaction R04621. No gene is listed for this step.
Step 4: 7,8-Dihydroneopterin => 6-(Hydroxymethyl)-7,8-dihydropterin. 7,8-Dihydroneopterin <=> Glycolaldehyde + 6-(Hydroxymethyl)-7,8-dihydropterin (R03504, EC 4.1.2.25). Catalysed by 7,8-dihydroneopterin aldolase/epimerase/oxygenase: folX (CDPW8_1962).
Step 5: 6-(Hydroxymethyl)-7,8-dihydropterin => 6-Hydroxymethyl-7,8-dihydropterin diphosphate. ATP + 6-(Hydroxymethyl)-7,8-dihydropterin <=> AMP + 6-Hydroxymethyl-7,8-dihydropterin diphosphate (R03503, EC 2.7.6.3). Catalysed by 2-amino-4-hydroxy-6-hydroxymethyldihydropteridine diphosphokinase: folK (CDPW8_1961).
Step 6: From the product of step 4: 6-(Hydroxymethyl)-7,8-dihydropterin => Dihydropteroate. 6-(Hydroxymethyl)-7,8-dihydropterin + 4-Aminobenzoate <=> Dihydropteroate + H2O (R03066, EC 2.5.1.15). Catalysed by dihydropteroate synthase: CDPW8_0948, CDPW8_1963.
Step 7: From the product of step 5: 6-Hydroxymethyl-7,8-dihydropterin diphosphate => Dihydropteroate. 6-Hydroxymethyl-7,8-dihydropterin diphosphate + 4-Aminobenzoate <=> Diphosphate + Dihydropteroate (R03067, EC 2.5.1.15). Catalysed by dihydropteroate synthase: CDPW8_0948, CDPW8_1963.
Step 8: Dihydropteroate => Dihydrofolate. ATP + Dihydropteroate + L-Glutamate <=> ADP + Orthophosphate + Dihydrofolate (R02237, EC 6.3.2.12, 6.3.2.17). Catalysed by dihydrofolate synthase / folylpolyglutamate synthase: folC (CDPW8_1778).
Step 9: Dihydrofolate <=> Tetrahydrofolate. Tetrahydrofolate + NAD+ <=> Dihydrofolate + NADH + H+ (R00936, EC 1.5.1.3). Catalysed by dihydrofolate reductase: CDPW8_0796. Alternatively: Tetrahydrofolate + NADP+ <=> Dihydrofolate + NADPH + H+ (R00939, EC 1.5.1.3). Catalysed by dihydrofolate reductase: CDPW8_0796.

[De novo pyrimidine biosynthesis, glutamine (+ PRPP) => UMP (module M00051, partly present)]
Step 1: L-Glutamine => Carbamoyl phosphate. 2 ATP + L-Glutamine + HCO3- + H2O <=> 2 ADP + Orthophosphate + L-Glutamate + Carbamoyl phosphate (R00575, EC 6.3.5.5). Catalysed by carbamoyl-phosphate synthase large subunit: carB (CDPW8_1309); carbamoyl-phosphate synthase small subunit: carA (CDPW8_1310).
Step 2: Carbamoyl phosphate => N-Carbamoyl-L-aspartate. Carbamoyl phosphate + L-Aspartate <=> Orthophosphate + N-Carbamoyl-L-aspartate (R01397, EC 2.1.3.2). Catalysed by aspartate carbamoyltransferase catalytic subunit: pyrB (CDPW8_1312).
Step 3: N-Carbamoyl-L-aspartate => (S)-Dihydroorotate. (S)-Dihydroorotate + H2O <=> N-Carbamoyl-L-aspartate (R01993, EC 3.5.2.3). Catalysed by dihydroorotase: pyrC (CDPW8_1311).
Step 4: (S)-Dihydroorotate => Orotate. (S)-Dihydroorotate + Quinone <=> Orotate + Hydroquinone (R01868, EC 1.3.5.2). Catalysed by dihydroorotate dehydrogenase: pyrD (CDPW8_1243).
Step 5: Orotate + 5-Phospho-alpha-D-ribose 1-diphosphate => Orotidine 5'-phosphate. Orotidine 5'-phosphate + Diphosphate <=> Orotate + 5-Phospho-alpha-D-ribose 1-diphosphate (R01870, EC 2.4.2.10). Catalysed by orotate phosphoribosyltransferase: pyrE (CDPW8_2053).
Step 6: Orotidine 5'-phosphate => UMP. Orotidine 5'-phosphate <=> UMP + CO2 (R00965, EC 4.1.1.23). Catalysed by orotidine-5'-phosphate decarboxylase: pyrF (CDPW8_1308).

[Menaquinone biosynthesis, chorismate (+ polyprenyl-PP) => menaquinol (module M00116, partly present)]
Step 1: Chorismate <=> Isochorismate. Reaction R01717. No gene is listed for this step.
Step 2: Isochorismate => 2-Succinyl-5-enolpyruvyl-6-hydroxy-3-cyclohexene-1-carboxylate. Isochorismate + 2-Oxoglutarate <=> 2-Succinyl-5-enolpyruvyl-6-hydroxy-3-cyclohexene-1-carboxylate + CO2 (R08165, EC 2.2.1.9). Catalysed by 2-succinyl-5-enolpyruvyl-6-hydroxy-3-cyclohexene-1-carboxylate synthase: CDPW8_0422.
Step 3: 2-Succinyl-5-enolpyruvyl-6-hydroxy-3-cyclohexene-1-carboxylate => (1R,6R)-6-Hydroxy-2-succinylcyclohexa-2,4-diene-1-carboxylate. Reaction R08166. No gene is listed for this step.
Step 4: (1R,6R)-6-Hydroxy-2-succinylcyclohexa-2,4-diene-1-carboxylate => 2-Succinylbenzoate. 2-Succinylbenzoate + H2O <=> (1R,6R)-6-Hydroxy-2-succinylcyclohexa-2,4-diene-1-carboxylate (R04031, EC 4.2.1.113). Catalysed by o-succinylbenzoate synthase: CDPW8_0421.
Step 5: 2-Succinylbenzoate => 2-Succinylbenzoyl-CoA. ATP + 2-Succinylbenzoate + CoA <=> AMP + Diphosphate + 2-Succinylbenzoyl-CoA (R04030, EC 6.2.1.26). Catalysed by o-succinylbenzoate---CoA ligase: menE (CDPW8_0419).
Step 6: 2-Succinylbenzoyl-CoA => 1,4-Dihydroxy-2-naphthoyl-CoA. 2-Succinylbenzoyl-CoA <=> 1,4-Dihydroxy-2-naphthoyl-CoA + H2O (R07263, EC 4.1.3.36). Catalysed by naphthoate synthase: menB (CDPW8_0420).
Step 7: 1,4-Dihydroxy-2-naphthoyl-CoA => 1,4-Dihydroxy-2-naphthoate. Reaction R07262. No gene is listed for this step.
Step 8: 1,4-Dihydroxy-2-naphthoate + all-trans-Polyprenyl diphosphate => Demethylmenaquinol. all-trans-Polyprenyl diphosphate + 1,4-Dihydroxy-2-naphthoate <=> Demethylmenaquinol + Diphosphate + CO2 (R10757, EC 2.5.1.74). Catalysed by 1,4-dihydroxy-2-naphthoate polyprenyltransferase: menA (CDPW8_0417).
Step 9: Demethylmenaquinol => Menaquinol. Demethylmenaquinol + S-Adenosyl-L-methionine <=> Menaquinol + S-Adenosyl-L-homocysteine (R09736, EC 2.1.1.163). Catalysed by demethylmenaquinone methyltransferase / 2-methoxy-6-polyprenyl-1,4-benzoquinol methylase: ubiE (CDPW8_0424).

[Thiamine biosynthesis, prokaryotes, AIR (+ DXP/glycine) => TMP/TPP (module M00895, partly present)]
Step 1: Sulfur-carrier protein => Adenylyl-[sulfur-carrier protein]. Reaction R07459. No gene is listed for this step.
Step 2: Adenylyl-[sulfur-carrier protein] => Thiocarboxy-[sulfur-carrier protein]. Reaction R07461. No gene is listed for this step.
Step 3: New starting compound: Glycine => Iminoglycine. Glycine + Oxygen <=> Iminoglycine + Hydrogen peroxide (R07463, EC 1.4.3.19). Catalysed by glycine oxidase: thiO (CDPW8_0024).
Step 4: 1-Deoxy-D-xylulose 5-phosphate + Iminoglycine + Thiocarboxy-[sulfur-carrier protein] => 2-[(2R,5Z)-2-Carboxy-4-methylthiazol-5(2H)-ylidene]ethyl phosphate. 1-Deoxy-D-xylulose 5-phosphate + Iminoglycine + Thiocarboxy-[sulfur-carrier protein] <=> 2-[(2R,5Z)-2-Carboxy-4-methylthiazol-5(2H)-ylidene]ethyl phosphate + Sulfur-carrier protein + 2 H2O (R10247, EC 2.8.1.10). Catalysed by thiazole synthase: thiG (CDPW8_0025).
Step 5: 2-[(2R,5Z)-2-Carboxy-4-methylthiazol-5(2H)-ylidene]ethyl phosphate => 2-(2-Carboxy-4-methylthiazol-5-yl)ethyl phosphate. Reaction R09977. No gene is listed for this step.
Step 6: New starting compound: Aminoimidazole ribotide => 4-Amino-2-methyl-5-(phosphooxymethyl)pyrimidine. Aminoimidazole ribotide + S-Adenosyl-L-methionine <=> 4-Amino-2-methyl-5-(phosphooxymethyl)pyrimidine + 5'-Deoxyadenosine + L-Methionine + Formate + CO (R03472, EC 4.1.99.17). Catalysed by phosphomethylpyrimidine synthase: thiC (CDPW8_0022).
Step 7: 4-Amino-2-methyl-5-(phosphooxymethyl)pyrimidine => 4-Amino-5-hydroxymethyl-2-methylpyrimidine diphosphate. ATP + 4-Amino-2-methyl-5-(phosphooxymethyl)pyrimidine <=> ADP + 4-Amino-5-hydroxymethyl-2-methylpyrimidine diphosphate (R04509, EC 2.7.4.7). Catalysed by hydroxymethylpyrimidine/phosphomethylpyrimidine kinase: thiD (CDPW8_0027).
Step 8: 4-Amino-5-hydroxymethyl-2-methylpyrimidine diphosphate + 2-(2-Carboxy-4-methylthiazol-5-yl)ethyl phosphate => Thiamin monophosphate. 4-Amino-5-hydroxymethyl-2-methylpyrimidine diphosphate + 2-(2-Carboxy-4-methylthiazol-5-yl)ethyl phosphate <=> Thiamin monophosphate + Diphosphate + CO2 (R10712, EC 2.5.1.3). Catalysed by thiamine-phosphate pyrophosphorylase: thiE (CDPW8_0023).
Step 9: Thiamin monophosphate => Thiamin diphosphate. ATP + Thiamin monophosphate <=> ADP + Thiamin diphosphate (R00617, EC 2.7.4.16). Catalysed by thiamine-monophosphate kinase: thiL (CDPW8_1111).

[Pantothenate biosynthesis, valine/L-aspartate => pantothenate (module M00119, partly present)]
Step 1: L-Valine <=> 3-Methyl-2-oxobutanoic acid. L-Valine + 2-Oxoglutarate <=> 3-Methyl-2-oxobutanoic acid + L-Glutamate (R01214, EC 2.6.1.42). Catalysed by branched-chain amino acid aminotransferase: ilvE (CDPW8_1625).
Step 2: 3-Methyl-2-oxobutanoic acid => 2-Dehydropantoate. 5,10-Methylenetetrahydrofolate + 3-Methyl-2-oxobutanoic acid + H2O <=> Tetrahydrofolate + 2-Dehydropantoate (R01226, EC 2.1.2.11). Catalysed by 3-methyl-2-oxobutanoate hydroxymethyltransferase: panB (CDPW8_2338).
Step 3: 2-Dehydropantoate => (R)-Pantoate. (R)-Pantoate + NADP+ <=> 2-Dehydropantoate + NADPH + H+ (R02472, EC 1.1.1.169). Catalysed by 2-dehydropantoate 2-reductase: CDPW8_0916.
Step 4: New starting compound: L-Aspartate => beta-Alanine. Reaction R00489. No gene is listed for this step.
Step 5: (R)-Pantoate + beta-Alanine => Pantothenate. ATP + (R)-Pantoate + beta-Alanine <=> AMP + Diphosphate + Pantothenate (R02473, EC 6.3.2.1). Catalysed by pantoate--beta-alanine ligase: panC1 (CDPW8_1957), panC2 (CDPW8_2337).

[Pyrimidine ribonucleotide biosynthesis, UMP => UDP/UTP,CDP/CTP (module M00052, partly present)]
Step 1: UMP <=> UDP. ATP + UMP <=> ADP + UDP (R00158, EC 2.7.4.22). Catalysed by uridylate kinase: pyrH (CDPW8_1496).
Step 2: UDP <=> UTP. ATP + UDP <=> ADP + UTP (R00156, EC 2.7.4.6). Catalysed by nucleoside-diphosphate kinase: ndk.
Step 3: UTP => CTP. Reaction R00571 or R00573. No gene is listed for this step.
Step 4: CTP <=> CDP. ATP + CDP <=> ADP + CTP (R00570, EC 2.7.4.6). Catalysed by nucleoside-diphosphate kinase: ndk.

[Further reactions]
Cobalt-sirohydrochlorin => Cobalt-factor III. Cobalt-sirohydrochlorin + S-Adenosyl-L-methionine <=> Cobalt-factor III + S-Adenosyl-L-homocysteine (R05808, EC 2.1.1.151). Catalysed by precorrin-2 C20-methyltransferase / precorrin-3B C17-methyltransferase: cobIJ.
Cobalt-precorrin 4 => Cobalt-precorrin 5A. Cobalt-precorrin 4 + S-Adenosyl-L-methionine <=> Cobalt-precorrin 5A + S-Adenosyl-L-homocysteine (R05810, EC 2.1.1.271). Catalysed by precorrin-4/cobalt-precorrin-4 C11-methyltransferase: cobM.
Cobalt-precorrin 6 => Cobalt-dihydro-precorrin 6. Cobalt-precorrin 6 + NADH + H+ <=> Cobalt-dihydro-precorrin 6 + NAD+ (R05812, EC 1.3.1.106). Catalysed by precorrin-6A/cobalt-precorrin-6A reductase: CDPW8_1213.
Cobalt-dihydro-precorrin 6 => Cobalt-precorrin 7. Cobalt-dihydro-precorrin 6 + S-Adenosyl-L-methionine <=> Cobalt-precorrin 7 + S-Adenosyl-L-homocysteine + CO2 (R07774, EC 2.1.1.196). Catalysed by precorrin-6B C5,15-methyltransferase / cobalt-precorrin-6B C5,C15-methyltransferase: cobL.
Cobalt-precorrin 7 => Cobalt-precorrin 8. Cobalt-precorrin 7 + S-Adenosyl-L-methionine <=> Cobalt-precorrin 8 + S-Adenosyl-L-homocysteine (R07775, EC 2.1.1.289). Catalysed by precorrin-6B C5,15-methyltransferase / cobalt-precorrin-6B C5,C15-methyltransferase: cobL.
Cobalt-precorrin 8 <=> Cobyrinate (R05814, EC 5.4.99.60). Catalysed by precorrin-8X/cobalt-precorrin-8 methylmutase: cobH.
Cobyrinate => Cob(II)yrinate a,c diamide. Cobyrinate + 2 L-Glutamine + 2 ATP + 2 H2O <=> Cob(II)yrinate a,c diamide + 2 L-Glutamate + 2 ADP + 2 Orthophosphate (R05815, EC 6.3.5.11). Catalysed by cobyrinic acid a,c-diamide synthase: CDPW8_1478.
2-Methoxy-6-all-trans-polyprenyl-1,4-benzoquinol => 5-Methoxy-2-methyl-3-(all-trans-polyprenyl)benzene-1,4-diol. S-Adenosyl-L-methionine + 2-Methoxy-6-all-trans-polyprenyl-1,4-benzoquinol <=> S-Adenosyl-L-homocysteine + 5-Methoxy-2-methyl-3-(all-trans-polyprenyl)benzene-1,4-diol (R09737, EC 2.1.1.201). Catalysed by demethylmenaquinone methyltransferase / 2-methoxy-6-polyprenyl-1,4-benzoquinol methylase: ubiE.
Nicotinate D-ribonucleotide => Deamino-NAD+. ATP + Nicotinate D-ribonucleotide <=> Diphosphate + Deamino-NAD+ (R03005, EC 2.7.7.18). Catalysed by nicotinate-nucleotide adenylyltransferase: nadD (CDPW8_1768).
Deamino-NAD+ => NAD+. ATP + Deamino-NAD+ + Ammonia <=> AMP + Diphosphate + NAD+ (R00189, EC 6.3.1.5). Catalysed by NAD+ synthase: nadE (CDPW8_1845).
D-Fructose 6-phosphate => D-Mannose 6-phosphate. D-Mannose 6-phosphate <=> D-Fructose 6-phosphate (R00772, EC 5.3.1.8). Catalysed by mannose-6-phosphate isomerase: manA (CDPW8_0688).
D-Mannose 1-phosphate => GDP-mannose. GTP + D-Mannose 1-phosphate <=> Diphosphate + GDP-mannose (R00885, EC 2.7.7.13). Catalysed by mannose-1-phosphate guanylyltransferase: CDPW8_0682.
D-Glucose 1-phosphate => UDP-glucose. UTP + D-Glucose 1-phosphate <=> Diphosphate + UDP-glucose (R00289, EC 2.7.7.9). Catalysed by UTP--glucose-1-phosphate uridylyltransferase: galU (CDPW8_0834).
UDP-glucose => UDP-glucuronate. UDP-glucose + H2O + 2 NAD+ <=> UDP-glucuronate + 2 NADH + 2 H+ (R00286, EC 1.1.1.22). Catalysed by UDPglucose 6-dehydrogenase: CDPW8_2111.
2-Oxo-3-hydroxy-4-phosphobutanoate <=> O-Phospho-4-hydroxy-L-threonine. O-Phospho-4-hydroxy-L-threonine + 2-Oxoglutarate <=> 2-Oxo-3-hydroxy-4-phosphobutanoate + L-Glutamate (R05085, EC 2.6.1.52). Catalysed by phosphoserine aminotransferase: serC (CDPW8_0779).
Pimelate => Pimeloyl-CoA. ATP + Pimelate + CoA <=> AMP + Diphosphate + Pimeloyl-CoA (R03209, EC 6.2.1.14). Catalysed by 6-carboxyhexanoate--CoA ligase: CDPW8_1371.
GTP => (8S)-3',8-Cyclo-7,8-dihydroguanosine 5'-triphosphate. GTP + S-Adenosyl-L-methionine + Reduced acceptor <=> (8S)-3',8-Cyclo-7,8-dihydroguanosine 5'-triphosphate + 5'-Deoxyadenosine + L-Methionine + Acceptor (R09394, EC 4.1.99.22). Catalysed by GTP 3',8-cyclase: moaA (CDPW8_0495).
(8S)-3',8-Cyclo-7,8-dihydroguanosine 5'-triphosphate => Precursor Z. (8S)-3',8-Cyclo-7,8-dihydroguanosine 5'-triphosphate + H2O <=> Precursor Z + Diphosphate (R11372, EC 4.6.1.17). Catalysed by cyclic pyranopterin monophosphate synthase: moaC (CDPW8_0493).
Adenylated molybdopterin => Molybdoenzyme molybdenum cofactor. Adenylated molybdopterin + Molybdate <=> Molybdoenzyme molybdenum cofactor + AMP + H2O (R09735, EC 2.10.1.1). Catalysed by molybdopterin molybdotransferase: moeA2 (CDPW8_0494), moeA1 (CDPW8_0835).
8-Amino-7-(carboxyamino)nonanoate => Dethiobiotin. 8-Amino-7-(carboxyamino)nonanoate + ATP <=> Dethiobiotin + ADP + Orthophosphate (R12934, EC 6.3.3.3). Catalysed by dethiobiotin synthetase: bioD1, bioD.
Fe-coproporphyrin III => Heme. Fe-coproporphyrin III + 2 S-Adenosyl-L-methionine <=> Heme + 2 CO2 + 2 5'-Deoxyadenosine + 2 L-Methionine (R12002, EC 1.3.98.6). Catalysed by AdoMet-dependent heme synthase: CDPW8_1130.
D-Ribose 5-phosphate + D-Glyceraldehyde 3-phosphate + L-Glutamine => Pyridoxal phosphate. D-Ribose 5-phosphate + D-Glyceraldehyde 3-phosphate + L-Glutamine <=> Pyridoxal phosphate + L-Glutamate + 3 H2O + Orthophosphate (R10089, EC 4.3.3.6). Catalysed by pyridoxal 5'-phosphate synthase pdxS subunit: pdxS (CDPW8_0223); pyridoxal 5'-phosphate synthase pdxT subunit: pdxT (CDPW8_0224).
Chorismate => 4-Amino-4-deoxychorismate. Chorismate + L-Glutamine <=> 4-Amino-4-deoxychorismate + L-Glutamate (R01716, EC 2.6.1.85). Catalysed by para-aminobenzoate synthetase: pabB (CDPW8_1783).
4-Amino-4-deoxychorismate => 4-Aminobenzoate. 4-Amino-4-deoxychorismate <=> 4-Aminobenzoate + Pyruvate (R05553, EC 4.1.3.38). Catalysed by 4-amino-4-deoxychorismate lyase: CDPW8_1882.
Heme => Heme O. Heme + H2O + trans,trans-Farnesyl diphosphate <=> Heme O + Diphosphate (R07411, EC 2.5.1.141). Catalysed by heme o synthase: ctaB (CDPW8_1279).
Heme O => Heme A. Heme O + H2O + 2 Acceptor <=> Heme A + 2 Reduced acceptor (R07412, EC 1.17.99.9). Catalysed by heme a synthase: ctaA (CDPW8_1278).
GTP => 7,8-Dihydroneopterin 3'-triphosphate. GTP + H2O <=> 7,8-Dihydroneopterin 3'-triphosphate + Formate (R00424, EC 3.5.4.16). Catalysed by GTP cyclohydrolase IA: folE (CDPW8_1964).
4-Methyl-5-(2-phosphooxyethyl)thiazole + 4-Amino-5-hydroxymethyl-2-methylpyrimidine diphosphate => Thiamin monophosphate. 4-Amino-5-hydroxymethyl-2-methylpyrimidine diphosphate + 4-Methyl-5-(2-phosphooxyethyl)thiazole <=> Diphosphate + Thiamin monophosphate (R03223, EC 2.5.1.3). Catalysed by thiamine-phosphate pyrophosphorylase: thiE.
NAD+ => NADP+. ATP + NAD+ <=> ADP + NADP+ (R00104, EC 2.7.1.23). Catalysed by NAD+ kinase: ppnK (CDPW8_1160).
Dihydrofolate <=> Folate. Dihydrofolate + NAD+ <=> Folate + NADH + H+ (R02235, EC 1.5.1.3). Catalysed by dihydrofolate reductase: CDPW8_0796.
Folate => Tetrahydrofolate. Tetrahydrofolate + 2 NAD+ <=> Folate + 2 NADH + 2 H+ (R00937, EC 1.5.1.3). Catalysed by dihydrofolate reductase: CDPW8_0796.
Tetrahydrofolate <=> THF-L-glutamate. ATP + Tetrahydrofolate + L-Glutamate <=> ADP + Orthophosphate + THF-L-glutamate (R00942, EC 6.3.2.17). Catalysed by dihydrofolate synthase / folylpolyglutamate synthase: folC.
Folate => Tetrahydrofolate. Tetrahydrofolate + 2 NADP+ <=> Folate + 2 NADPH + 2 H+ (R00940, EC 1.5.1.3). Catalysed by dihydrofolate reductase: CDPW8_0796.
Dihydrofolate <=> Folate. Dihydrofolate + NADP+ <=> Folate + NADPH + H+ (R02236, EC 1.5.1.3). Catalysed by dihydrofolate reductase: CDPW8_0796.
4-Amino-5-hydroxymethyl-2-methylpyrimidine => 4-Amino-2-methyl-5-(phosphooxymethyl)pyrimidine. ATP + 4-Amino-5-hydroxymethyl-2-methylpyrimidine <=> ADP + 4-Amino-2-methyl-5-(phosphooxymethyl)pyrimidine (R03471, EC 2.7.1.49). Catalysed by hydroxymethylpyrimidine/phosphomethylpyrimidine kinase: thiD.
Enzyme N6-(dihydrolipoyl)lysine <=> Enzyme N6-(lipoyl)lysine. Enzyme N6-(dihydrolipoyl)lysine + NAD+ <=> Enzyme N6-(lipoyl)lysine + NADH + H+ (R07618, EC 1.8.1.4). Catalysed by dihydrolipoyl dehydrogenase: lpd (CDPW8_0369).
Pyridoxal <=> Pyridoxal phosphate. ATP + Pyridoxal <=> ADP + Pyridoxal phosphate (R00174, EC 2.7.1.35). Catalysed by pyridoxine kinase: CDPW8_1707.
L-Methionine => S-Adenosyl-L-methionine. Orthophosphate + Diphosphate + S-Adenosyl-L-methionine <=> ATP + L-Methionine + H2O (R00177, EC 2.5.1.6). Catalysed by S-adenosylmethionine synthetase: metK (CDPW8_1303).
Nicotinamide => Nicotinate. Nicotinamide + H2O <=> Nicotinate + Ammonia (R01268, EC 3.5.1.19). Catalysed by nicotinamidase/pyrazinamidase: CDPW8_1812.
Nicotinate => Nicotinate D-ribonucleotide. Nicotinate D-ribonucleotide + Diphosphate + ADP + Orthophosphate <=> Nicotinate + 5-Phospho-alpha-D-ribose 1-diphosphate + ATP + H2O + H+ (R01724, EC 6.3.4.21). Catalysed by nicotinate phosphoribosyltransferase: CDPW8_1830.
Cob(I)alamin => Cobamide coenzyme. ATP + Cob(I)alamin <=> Triphosphate + Cobamide coenzyme (R01492, EC 2.5.1.17). Catalysed by cob(I)alamin adenosyltransferase: CDPW8_1860; cob(I)alamin adenosyltransferase: CDPW8_1479.
Pyridoxine <=> Pyridoxine phosphate. ATP + Pyridoxine <=> ADP + Pyridoxine phosphate (R01909, EC 2.7.1.35). Catalysed by pyridoxine kinase: CDPW8_1707.
L-Cysteine => [Enzyme]-S-sulfanylcysteine. [Enzyme]-cysteine + L-Cysteine <=> [Enzyme]-S-sulfanylcysteine + L-Alanine (R07460, EC 2.8.1.7). Catalysed by cysteine desulfurase: iscS (CDPW8_1047).
7,8-Dihydrobiopterin => Tetrahydrobiopterin. Tetrahydrobiopterin + NADP+ <=> 7,8-Dihydrobiopterin + NADPH + H+ (R11765, EC 1.5.1.3). Catalysed by dihydrofolate reductase: CDPW8_0796.
THF-polyglutamate <=> THF-polyglutamate. ATP + THF-polyglutamate(n) + L-Glutamate <=> ADP + Orthophosphate + THF-polyglutamate(n+1) (R04241, EC 6.3.2.17). Catalysed by dihydrofolate synthase / folylpolyglutamate synthase: folC.

[Modules complete in this genome]
Adenine ribonucleotide biosynthesis, IMP => ADP,ATP (M00049)
C1-unit interconversion, prokaryotes (M00140)
Coenzyme A biosynthesis, pantothenate => CoA (M00120)
Cobalamin biosynthesis, cobyrinate a,c-diamide => cobalamin (M00122)
Biotin biosynthesis, pimeloyl-ACP/CoA => biotin (M00123)
Biotin biosynthesis, BioW pathway, pimelate => pimeloyl-CoA => biotin (M00577)
Lipoic acid biosynthesis, plants and bacteria, octanoyl-ACP => dihydrolipoyl-E2/H (M00881)
Heme biosynthesis, bacteria, glutamyl-tRNA => coproporphyrin III => heme (M00926)
Pyridoxal phosphate biosynthesis, R5P + glyceraldehyde-3P + glutamine => pyridoxal-P (M00916)
